YL27 (AGStecher/OMM12-Resource): ubiquinol-7 biosynthesis (prokaryotic)
Organism: an organism or community that the file does not name
4 reactions and 1 gene.

reaction | equation | compartment | EC | gene rule | PMID
rxn03391_c0: rxn03391 | S-Adenosyl-L-methionine + 2-Hexaprenyl-6-methoxy-1,4-benzoquinone -> H+ + S-Adenosyl-homocysteine + 2-Hexaprenyl-3-methyl-6-methoxy-1,4-benzoquinone | cytosol | 2.1.1.201 | QQR09961_1 | -
rxn03397_c0 | S-Adenosyl-L-methionine + 2-Octaprenyl-6-methoxy-1,4-benzoquinone -> H+ + S-Adenosyl-homocysteine + 2-Octaprenyl-3-methyl-6-methoxy-1,4-benzoquinone | cytosol | 2.1.1.201 | QQR09961_1 | -
rxn09039_c0: 2-Octaprenyl-6-methoxy-benzoquinol methylase | S-Adenosyl-L-methionine + 2-Octaprenyl-6-methoxy-1,4-benzoquinol -> H+ + S-Adenosyl-homocysteine + 2-Octaprenyl3-methyl-6-methoxy- 1,4-benzoquinol | cytosol | 2.1.1.201 | QQR09961_1 | -
rxn15783_c0: R08774 | S-Adenosyl-L-methionine + 2-Polyprenyl-6-methoxy-1,4-benzoquinone -> H+ + S-Adenosyl-homocysteine + 2-Polyprenyl-3-methyl-6-methoxy-1,4-benzoquinone | cytosol | 2.1.1.201 | QQR09961_1 | -